Galactose metabolism in Salmonella enterica subsp enterica serovar Enteritidis str CDC 2010K 1455
Subsystem of AGORA2 Salmonella enterica subsp enterica serovar Enteritidis str CDC 2010K 1455, a genome-scale metabolic model of Salmonella enterica subsp enterica serovar Enteritidis str CDC 2010K 1455, version 2.01. It holds 9 reactions and 10 genes.

1. galactonate dehydratase, EC 4.2.1.6
   D-Galactonate => 2-Dehydro-3-deoxy-D-galactonate + Water  (cytosol)
   Genes: SEEE1455_RS26005

2. 2-dehydro-3-deoxygalactonokinase, EC 2.7.1.58
   2-Dehydro-3-deoxy-D-galactonate + ATP => 2-Dehydro-3-deoxy-D-galactonate 6-phosphate + ADP + proton  (cytosol)
   Genes: SEEE1455_RS26015

3. 2-dehydro-3-deoxy-6-phosphogalactonate aldolase, EC 4.1.2.21
   2-Dehydro-3-deoxy-D-galactonate 6-phosphate <=> Glyceraldehyde 3-phosphate + Pyruvate  (cytosol)
   Genes: SEEE1455_RS26010

4. Galactokinase, EC 2.7.1.6
   ATP + D-Galactose => ADP + D-galactopyranose 1-phosphate + proton  (cytosol)
   Genes: SEEE1455_RS31565

5. Galactose-1-Phosphate Uridylyltransferase, EC 2.7.7.10, 2.7.7.64
   D-galactopyranose 1-phosphate + proton + UTP <=> Diphosphate + UDP-D-galactose(2-)  (cytosol)
   Genes: SEEE1455_RS31570

6. UDPglucose 4-Epimerase, EC 5.1.3.2
   UDPglucose <=> UDP-D-galactose(2-)  (cytosol)
   Genes: SEEE1455_RS38830 or SEEE1455_RS31575

7. UDPglucose-Hexose-1-Phosphate Uridylyltransferase, EC 2.7.7.12
   D-galactopyranose 1-phosphate + UDPglucose <=> D-Glucose 1-phosphate + UDP-D-galactose(2-)  (cytosol)

8. UTP-Glucose-1-Phosphate Uridylyltransferase, EC 2.7.7.9
   D-Glucose 1-phosphate + proton + UTP <=> Diphosphate + UDPglucose  (cytosol)
   Genes: SEEE1455_RS28910 or SEEE1455_RS38785

9. Galactitol-1-phosphate dehydrogenase, EC 1.1.1.251
   Galactitol 1-phosphate + Nicotinamide adenine dinucleotide <=> proton + Nicotinamide adenine dinucleotide - reduced + D-Tagatose 6-phosphate  (cytosol)
   Genes: SEEE1455_RS34405